AGORA2 Clostridium bifermentans ATCC 19299: Valine, leucine, and isoleucine metabolism
Organism: Clostridium bifermentans ATCC 19299
13 reactions and 1 gene.

1. 3-hydroxyisobutyryl-CoA hydrolase (3HBCOAHL), EC 3.1.2.4
   (S)-3-Hydroxyisobutyryl-CoA + H2O -> 3-hydroxy-2-methylpropanoate + CoA + H+  (cytosol)

2. 3-hydroxyisobutyrate dehydrogenase (HIBDkt), EC 1.1.1.31
   3-hydroxy-2-methylpropanoate + NAD+ -> H+ + (S)-Methylmalonate semialdehyde + NADH  (cytosol)

3. (S)-Methylmalonate semialdehyde:NAD+ oxidoreductase (CoA-propanoylating) (MMTSAO), EC 1.2.1.27
   CoA + (S)-Methylmalonate semialdehyde + NAD+ -> CO2 + NADH + Propanoyl-CoA  (cytosol)

4. Leucine oxidation by gut bacteria (LEUO)
   2 H2O + 3 L-leucine -> CO2 + 2 Isocaproate + Isovalerate, 3-Methylbutanoate + 3 Ammonium  (cytosol)

5. L-leucine:NAD+ oxidoreductase(deaminating) (LLEUDr), EC 1.4.1.9
   H2O + L-leucine + NAD+ <-> 4-methyl-2-oxopentanoate + H+ + NADH + Ammonium  (cytosol)

6. 2-oxoisovalerate dehydrogenase (acylating; 4-methyl-2-oxopentaoate) (OIVD1r), EC 1.2.1.25
   4-methyl-2-oxopentanoate + CoA + NAD+ <-> CO2 + Isovaleryl-CoA + NADH  (cytosol)

7. ile-L[c]:nad[c]+ oxidoreductase(deaminating) (L_ILE3MR), EC 1.4.1.9
   H2O + L-isoleucine + NAD+ <-> 3-methyl-2-oxopentanoate + H+ + NADH + Ammonium  (cytosol)

8. 2-oxoisovalerate dehydrogenase (acylating; 3-methyl-2-oxopentanoate) (OIVD3), EC 1.2.1.25
   3-methyl-2-oxopentanoate + CoA + NAD+ -> 2-methylbutanoyl-CoA(4-) + CO2 + NADH  (cytosol)

9. (S)-2-methylbutanoyl-CoA:oxygen 2,3-oxidoreductase (ACOAD20), EC 1.3.8.1
   2 2-methylbutanoyl-CoA(4-) + O2 -> 2 2-methylcrotonoyl-CoA(4-) + 2 H2O  (cytosol)
   Genes: g.208271.CDS.2732

10. Valine oxidation by gut bacteria (VALO)
   4 H2O + 5 L-valine -> CO2 + H+ + 6 Isobutyrate, 2-Methylpropanoate + 5 Ammonium  (cytosol)

11. Valine Transaminase (VALTA), EC 2.6.1.42, 2.6.1.6
   2-Oxoglutarate + L-valine <-> 3-methyl-2-oxobutanoate + L-glutamate  (cytosol)

12. 2-oxoisovalerate dehydrogenase (acylating; 3-methyl-2-oxobutanoate) (OIVD2), EC 1.2.1.25
   3-methyl-2-oxobutanoate + CoA + NAD+ -> CO2 + isobutyryl-CoA(4-) + NADH  (cytosol)

13. acyl-CoA dehydrogenase (Isobutiryl-CoA) (ACOADH2), EC 1.3.8.1
   2 isobutyryl-CoA(4-) + O2 -> 2 2-Methylprop-2-enoyl-CoA + 2 H2O  (cytosol)
   Genes: g.208271.CDS.2732